1852370.3 (emmamglass/ProbioticsAndWomensHealth): Nitrogen metabolism
Organism: Prevotellamassilia timonensis
3 reactions and 5 genes.
The model file names no subsystems; reactions are grouped by the subsystem or pathway that their identifiers have in BiGG, VMH, KEGG or MetaCyc, so a group may be only a fragment of its pathway.
Gene identifiers with a prefix, such as ete:ETEE_1009, appear to be sequence matches in KEGG and can belong to other species.

1. ammonia:ferricytochrome-c oxidoreductase, EC 1.7.2.2
   2 H2O + NH3 + 6 Cytochrome c3+ ⇌ Nitrite + 7 H+ + 6 Cytochrome c2+  (cytosol)
   Genes: ete:ETEE_1009

2. ATP:carbamate phosphotransferase, EC 2.7.2.2
   Carbamate + ATP ⇌ ADP + Carbamoylphosphate  (cytosol)
   Genes: haxi:HAALTHF_04080n or bdo:EL88_14915 or bsa:Bacsa_3558

3. reduced ferredoxin:dinitrogen oxidoreductase (ATP-hydrolysing), EC 1.18.6.1
   N2 + 16 H2O + 16 ATP + 8 Reducedferredoxin ⇌ 16 ADP + 16 Phosphate + 2 NH3 + 6 H+ + 8 Oxidizedferredoxin + H2  (cytosol)
   Genes: mzi:HWN40_01995

Genes: ete:ETEE_1009, haxi:HAALTHF_04080n, bdo:EL88_14915, bsa:Bacsa_3558, mzi:HWN40_01995